lane121s003972_shovill (franciscozorrilla/soil_auxo): Reactions with no subsystem
Organism: an organism or community that the file does not name
3 reactions and 2 genes.

- Flavodoxin (oxidized) - obsolete + H+ + NADPH → Flavodoxin (reduced) - obsolete + NADP+ in the cytosol. Flavodoxin reductase (NADPH) (EC 1.19.1.1), encoded by contig00003_336 or contig00003_338. KEGG R11485; MetaNetX MNXR99598.
- 5-Formyltetrahydrofolate + H+ ⇌ H2O + 5,10-Methenyltetrahydrofolate in the cytosol. MTAM_1, no gene assigned.
- 0.000223 10-Formyltetrahydrofolate + 0.513689 L-Alanine + 0.000223 S-Adenosyl-L-methionine + 0.295792 L-Arginine + 0.241055 L-Asparagine + 0.241055 L-Aspartate + 54.1248 ATP + 0.005205 Calcium + 0.005205 Chloride + 0.000576 CoA + 0.0001 Co2+ + 0.133508 CTP + 0.000709 Copper + 0.09158 L-Cysteine + 0.026166 DATP + 0.027017 DCTP + 0.027017 DGTP + 0.026166 DTTP + 0.000223 FAD + 0.006715 Fe2+ + 0.007808 Iron (Fe3+) + 0.26316 L-Glutamine + 0.26316 L-Glutamate + 0.612638 Glycine + 0.215096 GTP + 48.6015 H2O + 0.094738 L-Histidine + 0.290529 L-Isoleucine + 0.195193 Potassium + 0.450531 L-Leucine + 0.343161 L-Lysine + 0.153686 L-Methionine + 0.008675 Magnesium + 0.000223 5,10-Methylenetetrahydrofolate + 0.000691 Manganese + 0.0001 Menaquinol 8 + 0.001831 NAD+ + 0.000447 NADP+ + 0.185265 L-Phenylalanine + 0.221055 L-Proline + 0.000223 Pyridoxal 5'-phosphate + 0.000223 Riboflavin C17H20N4O6 + 0.215792 L-Serine + 0.004338 Sulfate + 0.000223 5,6,7,8-Tetrahydrofolate + 0.000223 Thiamine diphosphate + 0.253687 L-Threonine + 0.056843 L-Tryptophan + 0.137896 L-Tyrosine + 0.1 Undecaprenyl-diphospho-N-acetylmuramoyl-(N-acetylglucosamine)-L-ala-D-glu-meso-2,6-diaminopimeloyl-D-ala-D-ala + 0.144104 UTP + 0.423162 L-Valine + 0.000341 Zinc → 53.95 ADP + 53.95 H+ + 53.9457 Phosphate + 0.773903 Diphosphate in the cytosol. Biomass reaction, no gene assigned.